One subsystem of Path2Models BMID000000141410, a genome-scale metabolic model of Streptococcus mitis (strain B6): 8 reactions and 5 genes.
The model assigns no subsystems; reactions are grouped by the KEGG pathway of their KEGG reaction, so a group may be only a fragment of its pathway. Arrows are two-way because the pipeline did not curate directions.

reaction | equation | compartment | EC | gene rule | PMID
Biotinyl-5'-AMP:apo-[carboxylase] ligase (AMP-forming) | H(+) + AMP + Holo-[carboxylase] ⇌ biotinyl-5'-AMP + Apo-[carboxylase] | intracellular | 6.3.4.10, 6.3.4.11, 6.3.4.15, 6.3.4.9 | smi_0511 | -
biotin:CoA ligase (AMP-forming) | H(+) + ATP + biotin ⇌ diphosphate(3-) + biotinyl-5'-AMP | intracellular | 6.2.1.11, 6.3.4.10, 6.3.4.11, 6.3.4.15, 6.3.4.9 | smi_0511 | -
3-hydroxyglutaryl-[acp]-methyl-ester:NADP+ oxidoreductase | H(+) + NADPH + 3-Ketoglutaryl-[acp] methyl ester ⇌ NADP(+) + 3-Hydroxyglutaryl-[acp] methyl ester | intracellular | 1.1.1.100 | smi_0845 or smi_1680 | -
3-hydroxyglutaryl-[acp]-methyl-ester hydro-lyase | H2O + Enoylglutaryl-[acp] methyl ester ⇌ 3-Hydroxyglutaryl-[acp] methyl ester | intracellular | 4.2.1.59 | smi_1677 | -
3-hydroxypimeloyl-[acp]-methyl-ester:NADP+ oxidoreductase | H(+) + NADPH + 3-Ketopimeloyl-[acp] methyl ester ⇌ NADP(+) + 3-Hydroxypimeloyl-[acp] methyl ester | intracellular | 1.1.1.100 | smi_0845 or smi_1680 | -
3-hydroxypimeloyl-[acp]-methyl-ester hydro-lyase | H2O + Enoylpimeloyl-[acp] methyl ester ⇌ 3-Hydroxypimeloyl-[acp] methyl ester | intracellular | 4.2.1.59 | smi_1677 | -
glutaryl-[acp]-methyl-ester:malonyl-[acyl-carrier protein] C-acyltransferase (decarboxylating) | CO(2) + holo-[acyl-carrier protein] + 3-Ketopimeloyl-[acp] methyl ester ⇌ carboxyacetyl-[acyl-carrier protein] + Glutaryl-[acp] methyl ester | intracellular | 2.3.1.179, 2.3.1.41 | smi_1679 | -
malonyl-[acyl-carrier protein]-methyl-ester:malonyl-[acyl-carrier protein] C-acyltransferase | CO(2) + holo-[acyl-carrier protein] + 3-Ketoglutaryl-[acp] methyl ester ⇌ carboxyacetyl-[acyl-carrier protein] + Malonyl-[acp] methyl ester | intracellular | 2.3.1.179, 2.3.1.41 | smi_1679 | -

Genes: smi_0511, smi_0845, smi_1680, smi_1677, smi_1679

Subsystem: Biotin metabolism